Pentose phosphate pathway in Paenibacillus sp. IHBB 10380
Subsystem of KBase model GCF_000949425.1, a genome-scale metabolic model of Paenibacillus sp. IHBB 10380. It holds 14 reactions and 27 genes.
The model file names no subsystems; reactions are grouped by the subsystem or pathway that their identifiers have in BiGG, VMH, KEGG or MetaCyc, so a group may be only a fragment of its pathway.

reaction | equation | compartment | EC | gene rule | PMID
rxn00772_c0: ATP:D-ribose 5-phosphotransferase | ATP + D-Ribose <=> ADP + H+ + ribose-5-phosphate | cytosol | 2.7.1.15 | UB51_RS13815 and UB51_RS09115 and UB51_RS03250 | -
rxn00777_c0: D-ribose-5-phosphate aldose-ketose-isomerase | ribose-5-phosphate <=> D-Ribulose5-phosphate | cytosol | 5.3.1.6 | UB51_RS13540 or UB51_RS20370 | -
rxn01116_c0: D-Ribulose-5-phosphate 3-epimerase | D-Ribulose5-phosphate <=> D-Xylulose5-phosphate | cytosol | 5.1.3.1 | UB51_RS04455 | -
rxn01200_c0: Sedoheptulose-7-phosphate:D-glyceraldehyde-3-phosphate glycolaldehyde transferase | Glyceraldehyde3-phosphate + Sedoheptulose7-phosphate <=> ribose-5-phosphate + D-Xylulose5-phosphate | cytosol | 2.2.1.1 | UB51_RS16475 or UB51_RS14575 or UB51_RS14580 | -
rxn00770_c0: ATP:D-ribose-5-phosphate diphosphotransferase | ATP + ribose-5-phosphate <=> AMP + H+ + PRPP | cytosol | 2.7.6.1 | UB51_RS22295 and UB51_RS22870 | -
rxn00778_c0: D-Ribose 1,5-phosphomutase | Ribose 1-phosphate <=> ribose-5-phosphate | cytosol | 5.4.2.2, 5.4.2.7 | UB51_RS21475 and UB51_RS09975 and UB51_RS05135 | -
rxn01986_c0: 2-Deoxy-D-ribose 1-phosphate 1,5-phosphomutase | deoxyribose-1-phosphate <=> deoxyribose-5-phosphate | cytosol | 5.4.2.7 | UB51_RS21475 and UB51_RS09975 and UB51_RS05135 | -
rxn00784_c0: 2-deoxy-D-ribose-5-phosphate acetaldehyde-lyase (D-glyceraldehyde-3-phosphate-forming) | deoxyribose-5-phosphate <=> Acetaldehyde + Glyceraldehyde3-phosphate | cytosol | 4.1.2.4 | UB51_RS18770 and UB51_RS09990 | -
rxn01333_c0: sedoheptulose-7-phosphate:D-glyceraldehyde-3-phosphate glyceronetransferase | Glyceraldehyde3-phosphate + Sedoheptulose7-phosphate <=> D-fructose-6-phosphate + D-Erythrose4-phosphate | cytosol | 2.2.1.2 | UB51_RS09725 and UB51_RS09660 | -
rxn01987_c0: Deoxyribokinase | ADP + H+ + deoxyribose-5-phosphate <=> ATP + Thyminose | cytosol | 2.7.1.15 | UB51_RS09115 and UB51_RS13815 and UB51_RS03250 | -
rxn01275_c0: ATP:D-Gluconate 6-phosphotransferase | ATP + GLCN <=> ADP + H+ + 6-Phospho-D-gluconate | cytosol | 2.7.1.12 | UB51_RS00155 and UB51_RS13915 | -
rxn01115_c0: 6-Phospho-D-gluconate:NADP+ 2-oxidoreductase (decarboxylating) | NADP + 6-Phospho-D-gluconate => NADPH + CO2 + D-Ribulose5-phosphate | cytosol | 1.1.1.351, 1.1.1.44 | UB51_RS04195 and UB51_RS09730 and UB51_RS00170 | -
rxn01975_c0: beta-D-Glucose-6-phosphate:NADP+ 1-oxoreductase | NADP + beta-D-Glucose 6-phosphate <=> NADPH + H+ + 6-phospho-D-glucono-1-5-lactone | cytosol | 1.1.1.49 | UB51_RS09735 and UB51_RS18245 | -
rxn01476_c0: 6-Phospho-D-glucono-1,5-lactone lactonohydrolase | H2O + 6-phospho-D-glucono-1-5-lactone => H+ + 6-Phospho-D-gluconate | cytosol | 3.1.1.31 | UB51_RS24065 and UB51_RS11655 | -